Pathway: Metabolic pathways - Neisseria zoodegmatis (part 6 of 6)
KEGG pathway nzo01100
Organism: Neisseria zoodegmatis (Prokaryotes > Bacteria > Betaproteobacteria > Neisseria)
Derived from the reference map by orthology, which does not show that the pathway is active here.

[Further reactions]
* Toluene <=> o-Cresol. Toluene + Oxygen + NADH + H+ <=> o-Cresol + NAD+ + H2O (R03560, EC 1.14.13.243). Catalysed by phenol/toluene 2-monooxygenase (NADH) P3/A3: tmoA; phenol/toluene 2-monooxygenase (NADH) P1/A1: mphL; phenol/toluene 2-monooxygenase (NADH) P2/A2: dmpM; phenol/toluene 2-monooxygenase (NADH) P4/A4: SAMEA4504057_0441; phenol/toluene 2-monooxygenase (NADH) P5/A5: mphP.
* o-Cresol <=> 2,3-Dihydroxytoluene. o-Cresol + Oxygen + NADH + H+ <=> 2,3-Dihydroxytoluene + NAD+ + H2O (R03608, EC 1.14.13.243). Catalysed by phenol/toluene 2-monooxygenase (NADH) P3/A3: tmoA; phenol/toluene 2-monooxygenase (NADH) P1/A1: mphL; phenol/toluene 2-monooxygenase (NADH) P2/A2: dmpM; phenol/toluene 2-monooxygenase (NADH) P4/A4: SAMEA4504057_0441; phenol/toluene 2-monooxygenase (NADH) P5/A5: mphP.
* 7,8-Diaminononanoate <=> 8-Amino-7-(carboxyamino)nonanoate. 7,8-Diaminononanoate + CO2 <=> 8-Amino-7-(carboxyamino)nonanoate (R12933, EC 6.3.3.3). Catalysed by dethiobiotin synthetase: bioD.
* Biotin <=> Biotinyl-5'-AMP. ATP + Biotin <=> Diphosphate + Biotinyl-5'-AMP (R01074, EC 6.3.4.15). Catalysed by biotin---[acetyl-CoA-carboxylase] ligase / type III pantothenate kinase: birA.
* Biotinyl-5'-AMP <=> Holo-[carboxylase]. Biotinyl-5'-AMP + Apo-[carboxylase] <=> AMP + Holo-[carboxylase] (R05145, EC 6.3.4.15). Catalysed by biotin---[acetyl-CoA-carboxylase] ligase / type III pantothenate kinase: birA.
* HCO3- <=> CO2. HCO3- + H+ <=> CO2 + H2O (R10092, EC 4.2.1.1). Catalysed by carbonic anhydrase: SAMEA4504057_0067.
* Tetrahydrobiopterin <=> 7,8-Dihydrobiopterin. Tetrahydrobiopterin + NADP+ <=> 7,8-Dihydrobiopterin + NADPH + H+ (R11765, EC 1.5.1.3). Catalysed by dihydrofolate reductase: folA.
* Reduced FMN <=> FMN. Reduced FMN + NADP+ <=> FMN + NADPH + H+ (R05706, EC 1.5.1.38, 1.5.1.39). Catalysed by FMN reductase (NADPH): frp (SAMEA4504057_0590); FMN reductase [NAD(P)H]: nfrA2.
* Reduced FMN <=> Prenylated FMNH2. Dimethylallyl phosphate + Reduced FMN <=> Prenylated FMNH2 + Orthophosphate (R11225, EC 2.5.1.129). Catalysed by flavin prenyltransferase: SAMEA4504057_1866.
* S-Formylglutathione <=> Formate. S-Formylglutathione + H2O <=> Formate + Glutathione (R00527, EC 3.1.2.12). Catalysed by S-formylglutathione hydrolase: yeiG (SAMEA4504057_0313).
* Molybdoenzyme molybdenum cofactor <=> Guanylyl molybdenum cofactor. Molybdoenzyme molybdenum cofactor + GTP <=> Guanylyl molybdenum cofactor + Diphosphate (R11581, EC 2.7.7.77). Catalysed by molybdenum cofactor guanylyltransferase: mobA (SAMEA4504057_1753).
* 5-Oxoproline <=> L-Glutamate. ATP + 5-Oxoproline + 2 H2O <=> ADP + Orthophosphate + L-Glutamate (R00251, EC 3.5.2.9). Catalysed by 5-oxoprolinase (ATP-hydrolysing) subunit A: SAMEA4504057_2024; 5-oxoprolinase (ATP-hydrolysing) subunit B: kipI (SAMEA4504057_2022); 5-oxoprolinase (ATP-hydrolysing) subunit C: SAMEA4504057_2023.
* Propanoate <=> Propanoyl phosphate. ATP + Propanoate <=> ADP + Propanoyl phosphate (R01353, EC 2.7.2.1). Catalysed by acetate kinase: ackA_1, ackA_2.
* myo-Inositol 4-phosphate <=> myo-Inositol. myo-Inositol 4-phosphate + H2O <=> myo-Inositol + Orthophosphate (R01186, EC 3.1.3.25). Catalysed by myo-inositol-1(or 4)-monophosphatase: suhB_1, suhB_2.
* 4-Aminobutyraldehyde <=> 4-Aminobutanoate. 4-Aminobutyraldehyde + NADP+ + H2O <=> 4-Aminobutanoate + NADPH + H+ (R01986, EC 1.2.1.3). Catalysed by aldehyde dehydrogenase (NAD+): aldA_3.
* 4-Aminobutyraldehyde <=> 4-Aminobutanoate. 4-Aminobutyraldehyde + NAD+ + H2O <=> 4-Aminobutanoate + NADH + H+ (R02549, EC 1.2.1.3). Catalysed by aldehyde dehydrogenase (NAD+): aldA_3.
* Spermidine <=> 1,3-Diaminopropane + 4-Aminobutyraldehyde. Spermidine + Oxygen + H2O <=> 1,3-Diaminopropane + 4-Aminobutyraldehyde + Hydrogen peroxide (R01914, EC 1.5.99.6). Catalysed by spermidine dehydrogenase: SAMEA4504057_0868.
* Spermidine <=> 1,3-Diaminopropane + 4-Aminobutyraldehyde. Spermidine + Acceptor + H2O <=> 1,3-Diaminopropane + 4-Aminobutyraldehyde + Reduced acceptor (R01915, EC 1.5.99.6). Catalysed by spermidine dehydrogenase: SAMEA4504057_0868.
* 3,4-Dihydroxymandelaldehyde <=> 3,4-Dihydroxyphenylethyleneglycol. 3,4-Dihydroxyphenylethyleneglycol + NAD+ <=> 3,4-Dihydroxymandelaldehyde + NADH + H+ (R04880, EC 1.1.1.1). Catalysed by alcohol dehydrogenase: SAMEA4504057_0298; alcohol dehydrogenase, propanol-preferring: adhA; alcohol dehydrogenase: adhB_1 (SAMEA4504057_1662).
* L-Glutamate 5-semialdehyde <=> L-Glutamate. L-Glutamate 5-semialdehyde + NAD+ + H2O <=> L-Glutamate + NADH + H+ (R00245, EC 1.2.1.88). Catalysed by RHH-type transcriptional regulator, proline utilization regulon repressor / proline dehydrogenase / delta 1-pyrroline-5-carboxylate dehydrogenase: putA.
* sn-Glycerol 3-phosphate <=> Glycerone phosphate. sn-Glycerol 3-phosphate + NAD+ <=> Glycerone phosphate + NADH + H+ (R00842, EC 1.1.1.94). Catalysed by glycerol-3-phosphate dehydrogenase (NAD(P)+): gpsA (SAMEA4504057_0695).
* sn-Glycerol 3-phosphate <=> Glycerone phosphate. sn-Glycerol 3-phosphate + NADP+ <=> Glycerone phosphate + NADPH + H+ (R00844, EC 1.1.1.94). Catalysed by glycerol-3-phosphate dehydrogenase (NAD(P)+): gpsA.
* sn-Glycerol 3-phosphate <=> Glycerone phosphate. sn-Glycerol 3-phosphate + FAD <=> Glycerone phosphate + FADH2 (R00848, EC 1.1.5.3). Catalysed by glycerol-3-phosphate dehydrogenase: glpD (SAMEA4504057_0084).
* sn-Glycerol 3-phosphate <=> 1-Acyl-sn-glycerol 3-phosphate. Acyl phosphate + sn-Glycerol 3-phosphate <=> 1-Acyl-sn-glycerol 3-phosphate + Orthophosphate (R12241, EC 2.3.1.275). Catalysed by acyl phosphate:glycerol-3-phosphate acyltransferase: plsY (SAMEA4504057_1864).
* 1-Organyl-2-lyso-sn-glycero-3-phosphocholine <=> 1-Radyl-2-acyl-sn-glycero-3-phosphocholine. 1-Radyl-2-acyl-sn-glycero-3-phosphocholine + H2O <=> 1-Organyl-2-lyso-sn-glycero-3-phosphocholine + Carboxylate (R07387, EC 3.1.1.4). Catalysed by phospholipase A1/A2: SAMEA4504057_0745.
* 1,2-Diacyl-sn-glycerol <=> Phosphatidate. ATP + 1,2-Diacyl-sn-glycerol <=> ADP + Phosphatidate (R02240, EC 2.7.1.107). Catalysed by diacylglycerol kinase (ATP): dgkA_1 (SAMEA4504057_1003), dgkA_2 (SAMEA4504057_1004).
* Globotriaosylceramide <=> Globoside. H2O + Globoside <=> N-Acetyl-D-galactosamine + Globotriaosylceramide (R05963, EC 3.2.1.52). Catalysed by hexosaminidase: strH.
* GM3 <=> GM2. GM2 + H2O <=> GM3 + N-Acetyl-D-galactosamine (R06004, EC 3.2.1.52). Catalysed by hexosaminidase: strH.
* CDP-diacylglycerol <=> Phosphatidylglycerophosphate. CDP-diacylglycerol + sn-Glycerol 3-phosphate <=> CMP + Phosphatidylglycerophosphate (R01801, EC 2.7.8.5). Catalysed by CDP-diacylglycerol---glycerol-3-phosphate 3-phosphatidyltransferase: pgsA (SAMEA4504057_0750), ynbA (SAMEA4504057_2278).
* Phosphatidylglycerophosphate <=> Phosphatidylglycerol. Phosphatidylglycerophosphate + H2O <=> Phosphatidylglycerol + Orthophosphate (R02029, EC 3.1.3.27). Catalysed by phosphatidylglycerophosphatase A: pgpA (SAMEA4504057_0686).
* CDP-diacylglycerol + Phosphatidylglycerol <=> Cardiolipin. Phosphatidylglycerol + CDP-diacylglycerol <=> Cardiolipin + CMP (R02030, EC 2.7.8.41). Catalysed by cardiolipin synthase (CMP-forming): pgsA.
* Cardiolipin <=> Phosphatidylglycerol. 2 Phosphatidylglycerol <=> Cardiolipin + Glycerol (R07390, EC 2.7.8.-). Catalysed by cardiolipin synthase A/B: cls_1 (SAMEA4504057_1180).
* D-Glucose 6-phosphate <=> D-Glucose. ATP + D-Glucose <=> ADP + D-Glucose 6-phosphate (R00299, EC 2.7.1.2). Catalysed by glucokinase: glk.
* D-Glucose 6-phosphate <=> D-Fructose 6-phosphate (R00771, EC 5.3.1.9). Catalysed by glucose-6-phosphate isomerase: pgi2, pgi1.
* Lactosylceramide sulfate <=> Gangliotriaosylceramide-II3 sulfate. Gangliotriaosylceramide-II3 sulfate + H2O <=> Lactosylceramide sulfate + N-Acetyl-D-galactosamine (R12963, EC 3.2.1.52). Catalysed by hexosaminidase: strH.
* Glutathione <=> Cys-Gly. Glutathione + H2O <=> Cys-Gly + L-Glutamate (R00494, EC 3.4.19.13). Catalysed by gamma-glutamyltranspeptidase / glutathione hydrolase: ggt (SAMEA4504057_0311).
* Cys-Gly <=> Glycine + L-Cysteine. Cys-Gly + H2O <=> L-Cysteine + Glycine (R00899, EC 3.4.11.1, 3.4.11.2). Catalysed by leucyl aminopeptidase: pepA (SAMEA4504057_1344); aminopeptidase N: pepN (SAMEA4504057_2193).
* Glutathione <=> (5-L-Glutamyl)-L-amino acid. Glutathione + L-Amino acid <=> Cys-Gly + (5-L-Glutamyl)-L-amino acid (R01262, EC 2.3.2.2). Catalysed by gamma-glutamyltranspeptidase / glutathione hydrolase: ggt.
* Glutathione <=> R-S-Glutathione. RX + Glutathione <=> Halide + R-S-Glutathione (R03522, EC 2.5.1.18). Catalysed by glutathione S-transferase: SAMEA4504057_0471, gstB (SAMEA4504057_0667), yfcG (SAMEA4504057_1103).
* R-S-Glutathione <=> R-S-Cysteinylglycine. R-S-Glutathione + H2O <=> R-S-Cysteinylglycine + L-Glutamate (R03916, EC 2.3.2.2). Catalysed by gamma-glutamyltranspeptidase / glutathione hydrolase: ggt.
* R-S-Cysteinylglycine <=> S-Substituted L-cysteine. R-S-Cysteinylglycine + H2O <=> S-Substituted L-cysteine + Glycine (R04951, EC 3.4.11.1, 3.4.11.2). Catalysed by leucyl aminopeptidase: pepA; aminopeptidase N: pepN.
* Glutathione disulfide <=> Glutathione. Hydrogen peroxide + 2 Glutathione <=> Glutathione disulfide + 2 H2O (R00274, EC 1.11.1.9). Catalysed by glutathione peroxidase: gpxA (SAMEA4504057_0996).
* Glutathione disulfide <=> Glutathione. 2 Glutathione + ROOH <=> Glutathione disulfide + H2O + ROH (R12578, EC 1.11.1.27). Catalysed by glutathione-dependent peroxiredoxin: SAMEA4504057_1372.
* Nitroalkane <=> Nitrite. Ethylnitronate + Oxygen + Reduced FMN <=> Acetaldehyde + Nitrite + FMN + H2O (R00025, EC 1.13.12.16). Catalysed by nitronate monooxygenase: SAMEA4504057_2072, SAMEA4504057_2337.
* Peptide <=> L-Proline. Peptide + H2O <=> L-Proline + Peptide (R00135, EC 3.4.11.5). Catalysed by proline iminopeptidase: pip (SAMEA4504057_1878).
* 4-Hydroxy-2-oxoglutarate <=> Glyoxylate. 4-Hydroxy-2-oxoglutarate <=> Pyruvate + Glyoxylate (R00470, EC 4.1.3.42). Catalysed by 2-dehydro-3-deoxyphosphogluconate aldolase / (4S)-4-hydroxy-2-oxoglutarate aldolase: eda.
* L-Asparagine <=> L-Aspartate. L-Asparagine + H2O <=> L-Aspartate + Ammonia (R00485, EC 3.5.1.1). Catalysed by L-asparaginase: ansA (SAMEA4504057_1232).
* ITP <=> IMP. ITP + H2O <=> IMP + Diphosphate (R00720, EC 3.6.1.66). Catalysed by XTP/dITP diphosphohydrolase: SAMEA4504057_2106.
* ITP <=> IDP. ATP + IDP <=> ADP + ITP (R00722, EC 2.7.4.6). Catalysed by nucleoside-diphosphate kinase: ndk.
* Ethanol <=> Acetaldehyde. Ethanol + NAD+ <=> Acetaldehyde + NADH + H+ (R00754, EC 1.1.1.1). Catalysed by alcohol dehydrogenase: SAMEA4504057_0298; alcohol dehydrogenase, propanol-preferring: adhA; alcohol dehydrogenase: adhB_1.
* D-Ribose <=> D-Ribose 5-phosphate. ATP + D-Ribose <=> ADP + D-Ribose 5-phosphate (R01051, EC 2.7.1.15). Catalysed by ribokinase: rbsK (SAMEA4504057_2133).
* ADP-ribose <=> D-Ribose 5-phosphate. ADP-ribose + H2O <=> AMP + D-Ribose 5-phosphate (R01054, EC 3.6.1.13, 3.6.1.-). Catalysed by ADP-ribose diphosphatase: nudF (SAMEA4504057_1176).
* Butanal <=> Butanoyl-CoA. Butanal + CoA + NAD+ <=> Butanoyl-CoA + NADH + H+ (R01172, EC 1.2.1.10, 1.2.1.87). Catalysed by acetaldehyde/propanal dehydrogenase: bphJ.
* O-Acetyl-L-homoserine <=> L-Homocysteine. O-Acetyl-L-homoserine + Hydrogen sulfide <=> L-Homocysteine + Acetate (R01287, EC 2.5.1.49). Catalysed by O-acetylhomoserine (thiol)-lyase: mdeA.
* Acyl-[acyl-carrier protein] <=> trans-2,3-Dehydroacyl-[acyl-carrier protein]. Acyl-[acyl-carrier protein] + NADP+ <=> trans-2,3-Dehydroacyl-[acyl-carrier protein] + NADPH + H+ (R01404, EC 1.3.1.10). Catalysed by enoyl-[acyl-carrier protein] reductase I: fabI.
* Deoxycytidine <=> dCMP. dCMP + H2O <=> Deoxycytidine + Orthophosphate (R01664, EC 3.1.3.5). Catalysed by 5'/3'-nucleotidase: surE; 5'-nucleotidase / UDP-sugar diphosphatase: ushA.
* Pyridoxal <=> Pyridoxamine. Pyridoxamine + H2O + Oxygen <=> Pyridoxal + Ammonia + Hydrogen peroxide (R01710, EC 1.4.3.5). Catalysed by pyridoxamine 5'-phosphate oxidase: pdxH.
* Pyridoxal <=> Pyridoxine. Pyridoxine + Oxygen <=> Pyridoxal + Hydrogen peroxide (R01711, EC 1.4.3.5). Catalysed by pyridoxamine 5'-phosphate oxidase: pdxH.
* (R)-S-Lactoylglutathione <=> (R)-Lactate. (R)-S-Lactoylglutathione + H2O <=> Glutathione + (R)-Lactate (R01736, EC 3.1.2.6). Catalysed by hydroxyacylglutathione hydrolase: SAMEA4504057_0732, golB (SAMEA4504057_1443).
* 2-Keto-D-gluconic acid <=> D-Gluconic acid. D-Gluconic acid + FAD <=> 2-Keto-D-gluconic acid + FADH2 (R01741, EC 1.1.99.3). Catalysed by gluconate 2-dehydrogenase (acceptor) , cytochrome c subunit: adhB_2 (SAMEA4504057_1735).
* O-Acetyl-L-homoserine <=> L-Homoserine. Acetyl-CoA + L-Homoserine <=> CoA + O-Acetyl-L-homoserine (R01776, EC 2.3.1.31). Catalysed by homoserine O-acetyltransferase/O-succinyltransferase: metX.
* O-Acetyl-L-homoserine <=> L-Homocysteine. O-Acetyl-L-homoserine + Thiosulfate + Thioredoxin + H+ <=> L-Homocysteine + Sulfite + Thioredoxin disulfide + Acetate (R02026). Catalysed by O-acetylhomoserine (thiol)-lyase: mdeA.
* Imidazole-4-acetaldehyde <=> Imidazole-4-acetate. Imidazole-4-acetaldehyde + NAD+ + H2O <=> Imidazole-4-acetate + NADH + H+ (R04065, EC 1.2.1.3). Catalysed by aldehyde dehydrogenase (NAD+): aldA_3.
* (S)-Lactaldehyde <=> (S)-Lactate. (S)-Lactaldehyde + NAD+ + H2O <=> (S)-Lactate + NADH + H+ (R01446, EC 1.2.1.22). Catalysed by lactaldehyde dehydrogenase / glycolaldehyde dehydrogenase: aldA_2.
* Arachidonate <=> Phosphatidylcholine. Phosphatidylcholine + H2O <=> 1-Acyl-sn-glycero-3-phosphocholine + Arachidonate (R01317, EC 3.1.1.4). Catalysed by phospholipase A1/A2: SAMEA4504057_0745.
* Nicotinamide-beta-riboside <=> Nicotinamide D-ribonucleotide. Nicotinamide D-ribonucleotide + H2O <=> Nicotinamide-beta-riboside + Orthophosphate (R02323, EC 3.1.3.5). Catalysed by 5'/3'-nucleotidase: surE; 5'-nucleotidase / UDP-sugar diphosphatase: ushA.
* Nicotinamide D-ribonucleotide <=> NAD+. ATP + Nicotinamide D-ribonucleotide <=> Diphosphate + NAD+ (R00137, EC 2.7.7.18). Catalysed by nicotinate-nucleotide adenylyltransferase: nadD.
* Nicotinamide D-ribonucleotide <=> Nicotinate D-ribonucleotide. Nicotinamide D-ribonucleotide + H2O <=> Nicotinate D-ribonucleotide + Ammonia (R02322, EC 3.5.1.42). Catalysed by nicotinamide-nucleotide amidase: ygaD (SAMEA4504057_0012).
* Deoxyuridine <=> dUMP. dUMP + H2O <=> Deoxyuridine + Orthophosphate (R02102, EC 3.1.3.5). Catalysed by 5'/3'-nucleotidase: surE; 5'-nucleotidase / UDP-sugar diphosphatase: ushA.
* (R)-S-Lactoylglutathione <=> Methylglyoxal. (R)-S-Lactoylglutathione <=> Glutathione + Methylglyoxal (R02530, EC 4.4.1.5). Catalysed by lactoylglutathione lyase: gloA (SAMEA4504057_1334).
* beta-D-Fructose 6-phosphate <=> alpha-D-Glucose 6-phosphate. alpha-D-Glucose 6-phosphate <=> beta-D-Fructose 6-phosphate (R02740, EC 5.3.1.9). Catalysed by glucose-6-phosphate isomerase: pgi2, pgi1.
* 2-Deoxy-D-ribose 5-phosphate <=> Deoxyribose. 2-Deoxy-D-ribose 5-phosphate + ADP <=> Deoxyribose + ATP (R02750, EC 2.7.1.15). Catalysed by ribokinase: rbsK.
* 3-Oxoacyl-[acyl-carrier protein] <=> (3R)-3-Hydroxyacyl-[acyl-carrier protein]. (3R)-3-Hydroxyacyl-[acyl-carrier protein] + NADP+ <=> 3-Oxoacyl-[acyl-carrier protein] + NADPH + H+ (R02767, EC 1.1.1.100). Catalysed by 3-oxoacyl-[acyl-carrier protein] reductase: fabG-1_1, fabG_2, fabG_3.
* (3R)-3-Hydroxyacyl-[acyl-carrier protein] <=> trans-2,3-Dehydroacyl-[acyl-carrier protein]. (3R)-3-Hydroxyacyl-[acyl-carrier protein] <=> trans-2,3-Dehydroacyl-[acyl-carrier protein] + H2O (R10208, EC 4.2.1.59). Catalysed by 3-hydroxyacyl-[acyl-carrier-protein] dehydratase: fabZ.
* UDP-N-acetylmuramoyl-L-alanine <=> UDP-N-acetylmuramoyl-L-alanyl-D-glutamate. ATP + UDP-N-acetylmuramoyl-L-alanine + D-Glutamate <=> ADP + Orthophosphate + UDP-N-acetylmuramoyl-L-alanyl-D-glutamate (R02783, EC 6.3.2.9). Catalysed by UDP-N-acetylmuramoylalanine--D-glutamate ligase: murD (SAMEA4504057_0378).
* UDP-N-acetylmuramoyl-L-alanyl-gamma-D-glutamyl-L-lysine <=> UDPMurNAc(oyl-L-Ala-D-gamma-Glu-L-Lys-D-Ala-D-Ala). ATP + UDP-N-acetylmuramoyl-L-alanyl-gamma-D-glutamyl-L-lysine + D-Alanyl-D-alanine <=> ADP + Orthophosphate + UDPMurNAc(oyl-L-Ala-D-gamma-Glu-L-Lys-D-Ala-D-Ala) (R04573, EC 6.3.2.10). Catalysed by UDP-N-acetylmuramoyl-tripeptide--D-alanyl-D-alanine ligase: murF.
* UDPMurNAc(oyl-L-Ala-D-gamma-Glu-L-Lys-D-Ala-D-Ala) <=> MurAc(oyl-L-Ala-D-gamma-Glu-L-Lys-D-Ala-D-Ala)-diphospho-undecaprenol. UDPMurNAc(oyl-L-Ala-D-gamma-Glu-L-Lys-D-Ala-D-Ala) + di-trans,poly-cis-Undecaprenyl phosphate <=> UMP + MurAc(oyl-L-Ala-D-gamma-Glu-L-Lys-D-Ala-D-Ala)-diphospho-undecaprenol (R05629, EC 2.7.8.13). Catalysed by phospho-N-acetylmuramoyl-pentapeptide-transferase: mraY.
* MurAc(oyl-L-Ala-D-gamma-Glu-L-Lys-D-Ala-D-Ala)-diphospho-undecaprenol <=> Undecaprenyl-diphospho-N-acetylmuramoyl-(N-acetylglucosamine)-L-alanyl-gamma-D-glutamyl-L-lysyl-D-alanyl-D-alanine. MurAc(oyl-L-Ala-D-gamma-Glu-L-Lys-D-Ala-D-Ala)-diphospho-undecaprenol + UDP-N-acetyl-alpha-D-glucosamine <=> Undecaprenyl-diphospho-N-acetylmuramoyl-(N-acetylglucosamine)-L-alanyl-gamma-D-glutamyl-L-lysyl-D-alanyl-D-alanine + UDP (R05662, EC 2.4.1.227). Catalysed by UDP-N-acetylglucosamine--N-acetylmuramyl-(pentapeptide) pyrophosphoryl-undecaprenol N-acetylglucosamine transferase: murG.
* XTP <=> Xanthosine 5'-phosphate. XTP + H2O <=> Xanthosine 5'-phosphate + Diphosphate (R02720, EC 3.6.1.66). Catalysed by XTP/dITP diphosphohydrolase: SAMEA4504057_2106.
* Pantetheine <=> Pantetheine 4'-phosphate. ATP + Pantetheine <=> ADP + Pantetheine 4'-phosphate (R02971, EC 2.7.1.33). Catalysed by biotin---[acetyl-CoA-carboxylase] ligase / type III pantothenate kinase: birA.
* 3-Mercaptolactate <=> Mercaptopyruvate. 3-Mercaptolactate + NAD+ <=> Mercaptopyruvate + NADH + H+ (R03104, EC 1.1.1.27). Catalysed by L-lactate dehydrogenase: ldhA.
* UDP-N-acetylmuramoyl-L-alanine <=> UDP-N-acetylmuramate. ATP + UDP-N-acetylmuramate + L-Alanine <=> ADP + Orthophosphate + UDP-N-acetylmuramoyl-L-alanine (R03193, EC 6.3.2.8). Catalysed by UDP-N-acetylmuramate--alanine ligase: murC (SAMEA4504057_0383).
* 4-Trimethylammoniobutanal <=> 4-Trimethylammoniobutanoate. 4-Trimethylammoniobutanal + NAD+ + H2O <=> 4-Trimethylammoniobutanoate + NADH + H+ (R03283, EC 1.2.1.3). Catalysed by aldehyde dehydrogenase (NAD+): aldA_3.
* 3-Hydroxyphenylacetate <=> 3,4-Dihydroxyphenylacetate. 3-Hydroxyphenylacetate + Oxygen + NADH + H+ <=> 3,4-Dihydroxyphenylacetate + NAD+ + H2O (R03299, EC 1.14.14.9). Catalysed by flavin reductase (NADH): hpaC.
* 3'-AMP <=> Adenosine. 3'-AMP + H2O <=> Adenosine + Orthophosphate (R01562, EC 3.1.3.6). Catalysed by 5'/3'-nucleotidase: surE.
* 3'-UMP <=> Uridine. 3'-UMP + H2O <=> Uridine + Orthophosphate (R01877, EC 3.1.3.6). Catalysed by 5'/3'-nucleotidase: surE.
* Carbamate <=> Carbamoyl phosphate. ATP + Carbamate <=> ADP + Carbamoyl phosphate (R01395, EC 6.3.5.5). Catalysed by carbamoyl-phosphate synthase large subunit: SAMEA4504057_0093, carB; carbamoyl-phosphate synthase small subunit: carA.
* Linoleate <=> Phosphatidylcholine. Phosphatidylcholine + H2O <=> 1-Acyl-sn-glycero-3-phosphocholine + Linoleate (R07064, EC 3.1.1.4). Catalysed by phospholipase A1/A2: SAMEA4504057_0745.
* Glutaminyl-tRNA <=> L-Glutamine. ATP + L-Glutamine + tRNA(Gln) <=> AMP + Diphosphate + Glutaminyl-tRNA (R03652, EC 6.1.1.18). Catalysed by glutaminyl-tRNA synthetase: glnS (SAMEA4504057_1222).
* Phylloquinone <=> Phylloquinol. Phylloquinone + NADH + H+ <=> Phylloquinol + NAD+ (R03816, EC 1.6.5.2). Catalysed by NAD(P)H dehydrogenase (quinone): wrbA.
* Glutaminyl-tRNA <=> L-Glutamyl-tRNA(Gln). Glutaminyl-tRNA + L-Glutamate + Orthophosphate + ADP <=> L-Glutamyl-tRNA(Gln) + L-Glutamine + ATP + H2O (R03905, EC 6.3.5.7). Catalysed by aspartyl-tRNA(Asn)/glutamyl-tRNA(Gln) amidotransferase subunit A: gatA (SAMEA4504057_1596); aspartyl-tRNA(Asn)/glutamyl-tRNA(Gln) amidotransferase subunit B: gatB (SAMEA4504057_1598); aspartyl-tRNA(Asn)/glutamyl-tRNA(Gln) amidotransferase subunit C: gatC (SAMEA4504057_1595).
* 3'-CMP <=> Cytidine. 3'-CMP + H2O <=> Cytidine + Orthophosphate (R02370, EC 3.1.3.6). Catalysed by 5'/3'-nucleotidase: surE.
* Globoside <=> alpha-D-Galactosyl-(1->4)-beta-D-galactosyl-(1->4)-beta-D-glucosyl-(1<->1)-ceramide. alpha-D-Galactosyl-(1->4)-beta-D-galactosyl-(1->4)-beta-D-glucosyl-(1<->1)-ceramide + N-Acetyl-D-galactosamine <=> Globoside + H2O (R04184, EC 3.2.1.52). Catalysed by hexosaminidase: strH.
* N-Acetyl-D-galactosaminyl-(N-acetylneuraminyl)-D-galactosyl-D-glucosylceramide <=> GM3. N-Acetyl-D-galactosaminyl-(N-acetylneuraminyl)-D-galactosyl-D-glucosylceramide + H2O <=> GM3 + N-Acetyl-D-galactosamine (R04586, EC 3.2.1.52). Catalysed by hexosaminidase: strH.
* 5-Hydroxyindoleacetaldehyde <=> 5-Hydroxyindoleacetate. 5-Hydroxyindoleacetaldehyde + NAD+ + H2O <=> 5-Hydroxyindoleacetate + H+ + NADH (R04903, EC 1.2.1.3). Catalysed by aldehyde dehydrogenase (NAD+): aldA_3.
* Selenohomocysteine <=> L-Selenomethionine. Selenohomocysteine + 5-Methyltetrahydropteroyltri-L-glutamate <=> L-Selenomethionine + Tetrahydropteroyltri-L-glutamate (R09365, EC 2.1.1.14). Catalysed by 5-methyltetrahydropteroyltriglutamate--homocysteine methyltransferase: metE.
* L-Selenomethionine <=> Selenomethionyl-tRNA(Met). ATP + L-Selenomethionine + tRNA(Met) <=> AMP + Diphosphate + Selenomethionyl-tRNA(Met) (R04773, EC 6.1.1.10). Catalysed by methionyl-tRNA synthetase: metG (SAMEA4504057_0527).
* GA2 <=> Lactosylceramide. GA2 + H2O <=> Lactosylceramide + N-Acetyl-D-galactosamine (R03492, EC 3.2.1.52). Catalysed by hexosaminidase: strH.
* Guanosine 3'-phosphate <=> Guanosine. Guanosine 3'-phosphate + H2O <=> Guanosine + Orthophosphate (R02148, EC 3.1.3.6). Catalysed by 5'/3'-nucleotidase: surE.
* trans-3-Chloroacrylic acid <=> trans-3-Chloroallyl aldehyde. trans-3-Chloroallyl aldehyde + H2O <=> trans-3-Chloroacrylic acid + 2 H+ (R05237, EC 1.2.1.3). Catalysed by aldehyde dehydrogenase (NAD+): aldA_3.
* trans-3-Chloroallyl aldehyde <=> trans-3-Chloro-2-propene-1-ol. trans-3-Chloro-2-propene-1-ol + NAD+ <=> trans-3-Chloroallyl aldehyde + NADH + H+ (R05233, EC 1.1.1.1). Catalysed by alcohol dehydrogenase: SAMEA4504057_0298; alcohol dehydrogenase, propanol-preferring: adhA; alcohol dehydrogenase: adhB_1.
* cis-3-Chloroacrylic acid <=> cis-3-Chloroallyl aldehyde. cis-3-Chloroallyl aldehyde + H2O <=> cis-3-Chloroacrylic acid + 2 H+ (R05238, EC 1.2.1.3). Catalysed by aldehyde dehydrogenase (NAD+): aldA_3.
* cis-3-Chloroallyl aldehyde <=> cis-3-Chloro-2-propene-1-ol. cis-3-Chloro-2-propene-1-ol + NAD+ <=> cis-3-Chloroallyl aldehyde + NADH + H+ (R05234, EC 1.1.1.1). Catalysed by alcohol dehydrogenase: SAMEA4504057_0298; alcohol dehydrogenase, propanol-preferring: adhA; alcohol dehydrogenase: adhB_1.
* Chloroacetic acid <=> Chloroacetaldehyde. Chloroacetaldehyde + NAD+ + H2O <=> Chloroacetic acid + NADH + H+ (R05286, EC 1.2.1.3). Catalysed by aldehyde dehydrogenase (NAD+): aldA_3.
* 4-Chlorocatechol <=> 5-Chloro-2-hydroxymuconic semialdehyde. 4-Chlorocatechol + Oxygen <=> 5-Chloro-2-hydroxymuconic semialdehyde (R05406, EC 1.13.11.2). Catalysed by catechol 2,3-dioxygenase: xylE.
* Biuret <=> Urea-1-carboxylate. Biuret + H2O <=> Urea-1-carboxylate + Ammonia (R05563, EC 3.5.1.84). Catalysed by biuret amidohydrolase: rutB (SAMEA4504057_1545).
* L-Allothreonine <=> Glycine. L-Allothreonine <=> Glycine + Acetaldehyde (R06171, EC 4.1.2.48). Catalysed by threonine aldolase: ltaE.
* 1-(1-Alkenyl)-sn-glycero-3-phosphoethanolamine <=> O-1-Alk-1-enyl-2-acyl-sn-glycero-3-phosphoethanolamine. O-1-Alk-1-enyl-2-acyl-sn-glycero-3-phosphoethanolamine + H2O <=> 1-(1-Alkenyl)-sn-glycero-3-phosphoethanolamine + Carboxylate (R07379, EC 3.1.1.4). Catalysed by phospholipase A1/A2: SAMEA4504057_0745.
* Ethanol <=> Acetaldehyde. Ethanol + Ubiquinone <=> Acetaldehyde + Ubiquinol (R09479, EC 1.1.5.5). Catalysed by alcohol dehydrogenase (quinone), cytochrome c subunit: adhB_2.
* FADH2 <=> FAD. FADH2 + NAD+ <=> FAD + NADH + H+ (R09748, EC 1.5.1.36). Catalysed by flavin reductase (NADH): hpaC.
* Reduced riboflavin <=> Riboflavin. Reduced riboflavin + NAD+ <=> Riboflavin + NADH + H+ (R09750, EC 1.5.1.36). Catalysed by flavin reductase (NADH): hpaC.
* Propan-2-ol <=> Acetone. Propan-2-ol + NAD+ <=> Acetone + NADH + H+ (R10703, EC 1.1.1.-). Catalysed by alcohol dehydrogenase: tdh (SAMEA4504057_1536).
* L-Allothreonine <=> L-2-Amino-3-oxobutanoic acid. L-Allothreonine + NADP+ <=> L-2-Amino-3-oxobutanoic acid + NADPH + H+ (R10851, EC 1.1.1.381). Catalysed by 3-hydroxy acid dehydrogenase / malonic semialdehyde reductase: ydfG.
* (S)-2-Aminobutanoate <=> 2-Oxobutanoate. (S)-2-Aminobutanoate + 2-Oxoglutarate <=> 2-Oxobutanoate + L-Glutamate (R10991, EC 2.6.1.42). Catalysed by branched-chain amino acid aminotransferase: ilvE.
* (S)-2-Aminobutanoate <=> gamma-L-Glutamyl-L-2-aminobutyrate. ATP + L-Glutamate + (S)-2-Aminobutanoate <=> ADP + Orthophosphate + gamma-L-Glutamyl-L-2-aminobutyrate (R10993, EC 6.3.2.2). Catalysed by glutamate---cysteine ligase: SAMEA4504057_1240.
* gamma-L-Glutamyl-L-2-aminobutyrate <=> Ophthalmate. ATP + gamma-L-Glutamyl-L-2-aminobutyrate + Glycine <=> ADP + Orthophosphate + Ophthalmate (R10994, EC 6.3.2.3). Catalysed by glutathione synthase: gshB.
* H. pylori KDO2-lipid IVA <=> Stearoyl-KDO2-lipid IVA. Octadecanoyl-[acyl-carrier protein] + H. pylori KDO2-lipid IVA <=> Stearoyl-KDO2-lipid IVA + Acyl-carrier protein (R12193, EC 2.3.1.-). Catalysed by Kdo2-lipid IVA lauroyltransferase/acyltransferase: htrB_1, htrB_2.
* Acyl-[acyl-carrier protein] <=> Acyl phosphate. Acyl-[acyl-carrier protein] + Orthophosphate <=> Acyl phosphate + Acyl-carrier protein (R12240, EC 2.3.1.274). Catalysed by phosphate acyltransferase: plsX (SAMEA4504057_0901).
* Acyl-[acyl-carrier protein] + Malonyl-[acyl-carrier protein] <=> 3-Oxoacyl-[acyl-carrier protein] + CO2 + Acyl-carrier protein (R02768, EC 2.3.1.179, 2.3.1.41). Catalysed by 3-oxoacyl-[acyl-carrier-protein] synthase I: fabF2_1, fabF2_2; 3-oxoacyl-[acyl-carrier-protein] synthase II: fabF, fabF2_3.

[Other genes on the map]
* SAMEA4504057_2145: cbb3-type cytochrome c oxidase subunit I [K00404; EC 7.1.1.9]
* ccoP2 (SAMEA4504057_2142): cytochrome c oxidase cbb3-type subunit III [K00406]
* petA (SAMEA4504057_0565): PetA [K00411; EC 7.1.1.8]
* petB (SAMEA4504057_0564): ubiquinol-cytochrome c reductase cytochrome b subunit [K00412]
* petC (SAMEA4504057_0563): ubiquinol-cytochrome c reductase cytochrome c1 subunit [K00413]
* atpB (SAMEA4504057_0223): F-type H+-transporting ATPase subunit a [K02108]
* atpF (SAMEA4504057_0221): F-type H+-transporting ATPase subunit b [K02109]
* atpE (SAMEA4504057_0222): F-type H+-transporting ATPase subunit c [K02110]
* atpA (SAMEA4504057_0219): ATP synthase F0F1 subunit alpha [K02111; EC 7.1.2.2, 7.2.2.1]
* atpD (SAMEA4504057_0217): ATP synthase F0F1 subunit beta [K02112; EC 7.1.2.2, 7.2.2.1]
* atpH (SAMEA4504057_0220): F-type H+-transporting ATPase subunit delta [K02113]
* atpC (SAMEA4504057_0216): F-type H+-transporting ATPase subunit epsilon [K02114]
* atpG (SAMEA4504057_0218): F-type H+-transporting ATPase subunit gamma [K02115]
* rfaC (SAMEA4504057_0282): lipopolysaccharide heptosyltransferase I [K02841; EC 2.4.99.23]
* rfaF (SAMEA4504057_0872): ADP-heptose--LPS heptosyltransferase II [K02843; EC 2.4.99.24]
* rfaQ (SAMEA4504057_0699): Lipopolysaccharide core heptosyltransferase rfaQ [K02849; EC 2.4.99.25]
* penA_1 (SAMEA4504057_0368): penicillin-binding protein 2 [K03587; EC 3.4.16.4]
* mtgA (SAMEA4504057_0580): monofunctional biosynthetic peptidoglycan transglycosylase [K03814; EC 2.4.99.28]
* mrcA (SAMEA4504057_0553): protein PonA [K05366; EC 2.4.99.28, 3.4.16.4]
* penA_2 (SAMEA4504057_1591): penicillin-binding protein 2 [K05515; EC 3.4.16.4]
* dacC (SAMEA4504057_1494): D-alanyl-D-alanine carboxypeptidase [K07258; EC 3.4.16.4]

[Modules complete in this genome]
* Valine/isoleucine biosynthesis, pyruvate => valine / 2-oxobutanoate => isoleucine (M00019)
* Cysteine biosynthesis, serine => cysteine (M00021)
* Shikimate pathway, phosphoenolpyruvate + erythrose-4P => chorismate (M00022)
* Tryptophan biosynthesis, chorismate => tryptophan (M00023)
* Phenylalanine biosynthesis, chorismate => phenylpyruvate => phenylalanine (M00024)
* Tyrosine biosynthesis, chorismate => HPP => tyrosine (M00025)
* Tetrahydrofolate biosynthesis, GTP => THF (M00126)
* Histidine biosynthesis, PRPP => histidine (M00026)
* Ornithine biosynthesis, glutamate => ornithine (M00028)
* De novo purine biosynthesis, PRPP + glutamine => IMP (M00048)
* Adenine ribonucleotide biosynthesis, IMP => ADP,ATP (M00049)
* Guanine ribonucleotide biosynthesis, IMP => GDP,GTP (M00050)
* De novo pyrimidine biosynthesis, glutamine (+ PRPP) => UMP (M00051)
* Pyrimidine ribonucleotide biosynthesis, UMP => UDP/UTP,CDP/CTP (M00052)
* Cytochrome c oxidase, cbb3-type (M00156)
* Deoxyribonucleotide biosynthesis, ADP/GDP/CDP/UDP => dATP/dGTP/dCTP/dUTP (M00053)
* beta-Oxidation, acyl-CoA synthesis (M00086)
* CMP-KDO biosynthesis, ribulose-5P => CMP-KDO (M00063)
* ADP-LDmanHep biosynthesis, sedoheptulose-7P => ADP-LDmanHep (M00064)
* C1-unit interconversion, prokaryotes (M00140)
* NADH:quinone oxidoreductase, prokaryotes (M00144)
* Succinate dehydrogenase, prokaryotes (M00149)
* Citrate cycle, first carbon oxidation, oxaloacetate => 2-oxoglutarate (M00010)
* Citrate cycle, second carbon oxidation, 2-oxoglutarate => oxaloacetate (M00011)
* Glyoxylate cycle (M00012)
* Glycolysis, core module involving three-carbon compounds (M00002)
* Pentose phosphate pathway (Pentose phosphate cycle) (M00004)
* PRPP biosynthesis, ribose-5P => PRPP (M00005)
* Pentose phosphate pathway, oxidative phase, glucose-6P => ribulose-5P (M00006)
* Glutathione biosynthesis, glutamate => glutathione (M00118)
* Pentose phosphate pathway, non-oxidative phase, fructose-6P => ribose-5P (M00007)
* Entner-Doudoroff pathway, glucose-6P => glyceraldehyde-3P + pyruvate (M00008)
* Citrate cycle (TCA cycle, Krebs cycle) (M00009)
* Proline biosynthesis, glutamate => proline (M00015)
* Lysine biosynthesis, succinyl-DAP pathway, aspartate => lysine (M00016)
* Threonine biosynthesis, aspartate => homoserine => threonine (M00018)
* Coenzyme A biosynthesis, pantothenate => CoA (M00120)
* Heme biosynthesis, plants and bacteria, glutamate => heme (M00121)
* Biotin biosynthesis, pimeloyl-ACP/CoA => biotin (M00123)
* Cytochrome bc1 complex respiratory unit (M00151)
* UDP-Glc biosynthesis, Glc => UDP-Glc (M00549)
* Betaine biosynthesis, choline => betaine (M00555)
* Glycine cleavage system (M00621)
* Isoleucine biosynthesis, threonine => 2-oxobutanoate => isoleucine (M00570)
* Pimeloyl-ACP biosynthesis, BioC-BioH pathway, malonyl-ACP => pimeloyl-ACP (M00572)
* Catechol meta-cleavage, catechol => acetyl-CoA / 4-methylcatechol => propanoyl-CoA (M00569)
* F-type ATPase, prokaryotes and chloroplasts (M00157)
* Phosphate acetyltransferase-acetate kinase pathway, acetyl-CoA => acetate (M00579)
* Leucine biosynthesis, 2-oxoisovalerate => 2-oxoisocaproate (M00432)
* Fatty acid biosynthesis, initiation (M00082)
* Fatty acid biosynthesis, elongation (M00083)
* CAM (Crassulacean acid metabolism), dark (M00168)
* Pyruvate oxidation, pyruvate => acetyl-CoA (M00307)
* Phosphatidylethanolamine (PE) biosynthesis, PA => PS => PE (M00093)
* Arginine biosynthesis, ornithine => arginine (M00844)
* Siroheme biosynthesis, glutamyl-tRNA => siroheme (M00846)
* dTDP-L-Rha biosynthesis, Glc-1P => dTDP-L-Rha (M00793)
* Lipoic acid biosynthesis, plants and bacteria, octanoyl-ACP => dihydrolipoyl-E2/H (M00881)
* Molybdenum cofactor biosynthesis, GTP => molybdenum cofactor (M00880)
* Pyrimidine deoxyribonucleotide biosynthesis, UDP => dTTP (M00938)
* Proline degradation, proline => glutamate (M00970)
* UDP-GlcNAc biosynthesis, prokaryotes, Fru-6P => UDP-GlcNAc (M00909)
* UDP-MurNAc biosynthesis, Fru-6P => UDP-MurNAc (M00995)
* PreQ1 biosynthesis, GTP => 7-Aminomethyl-7-deazaguanine (M00988)
* UDP-ManNAcA biosynthesis, UDP-GlcNAc => UDP-ManNAcA (M01014)
* UDP-MurNAc biosynthesis, anhMurNAc => UDP-MurNAc (M00996)
* Methylcitrate cycle (M00982)

[Related pathways]
* Glycolysis / Gluconeogenesis; Citrate cycle (TCA cycle); Pentose phosphate pathway; Pentose and glucuronate interconversions; Fructose and mannose metabolism; Galactose metabolism; Fatty acid biosynthesis; Fatty acid degradation; Ubiquinone and other terpenoid-quinone biosynthesis; Oxidative phosphorylation; Arginine biosynthesis; Purine metabolism; Pyrimidine metabolism; Alanine, aspartate and glutamate metabolism; Glycine, serine and threonine metabolism; Monobactam biosynthesis; Cysteine and methionine metabolism; Valine, leucine and isoleucine degradation; Valine, leucine and isoleucine biosynthesis; Lysine biosynthesis; Lysine degradation; Arginine and proline metabolism; Carbapenem biosynthesis; Histidine metabolism; Tyrosine metabolism; Phenylalanine metabolism; Chlorocyclohexane and chlorobenzene degradation; Benzoate degradation; Tryptophan metabolism; Phenylalanine, tyrosine and tryptophan biosynthesis; Novobiocin biosynthesis; Phenazine biosynthesis; beta-Alanine metabolism; Taurine and hypotaurine metabolism; Selenocompound metabolism; Cyanoamino acid metabolism; D-Amino acid metabolism; Glutathione metabolism; Starch and sucrose metabolism; Other glycan degradation; Amino sugar and nucleotide sugar metabolism; Streptomycin biosynthesis; Polyketide sugar unit biosynthesis; Acarbose and validamycin biosynthesis; Lipopolysaccharide biosynthesis; O-Antigen nucleotide sugar biosynthesis; Exopolysaccharide biosynthesis; Peptidoglycan biosynthesis; Teichoic acid biosynthesis; Glycerolipid metabolism; Inositol phosphate metabolism; Glycerophospholipid metabolism; Ether lipid metabolism; alpha-Linolenic acid metabolism; Sphingolipid metabolism; Pyruvate metabolism; Dioxin degradation; Xylene degradation; Toluene degradation; Chloroalkane and chloroalkene degradation; Naphthalene degradation; Glyoxylate and dicarboxylate metabolism; Propanoate metabolism; Butanoate metabolism; C5-Branched dibasic acid metabolism; One carbon pool by folate; Methane metabolism; Carbon fixation by Calvin cycle; Other carbon fixation pathways; Thiamine metabolism; Riboflavin metabolism; Vitamin B6 metabolism; Nicotinate and nicotinamide metabolism; Pantothenate and CoA biosynthesis; Biotin metabolism; Lipoic acid metabolism; Folate biosynthesis; Porphyrin metabolism; Terpenoid backbone biosynthesis; Carotenoid biosynthesis; Nitrogen metabolism; Sulfur metabolism; Biosynthesis of various plant secondary metabolites
